1496.2550.PATRIC.KEGGprot.bhi (csbl/cdifficile_diet_interactions): Nicotinate and nicotinamide metabolism
Organism: an organism or community that the file does not name
15 reactions and 16 genes.
The model file names no subsystems; reactions are grouped by the subsystem or pathway that their identifiers have in BiGG, VMH, KEGG or MetaCyc, so a group may be only a fragment of its pathway.
Gene identifiers with a prefix, such as cdf:CD630_23710, appear to be sequence matches in KEGG and can belong to other species.

reaction | equation | compartment | EC | gene rule | PMID
rxn20003_c: L-Aspartate Oxidase | O2 + L-Aspartate → Iminoaspartate + H2O2 | cytosol | 1.4.3.16 | cdf:CD630_23710 | -
rxn20661_c: Quinolinate Synthase | Glycerone-phosphate + Iminoaspartate → Quinolinate + 2 H2O + Phosphate + H+ | cytosol | 2.5.1.72 | cdf:CD630_23720 | -
rxn32216_c: Nad(+) Synthetase | Deamido-NAD + ATP + NH3 → NAD + PPi + AMP + 2 H+ | cytosol | 6.3.1.5, 6.3.5.1 | cdc:CD196_0744 | -
rxn38696_c: Rxnbwi-19.X | ATP + NAD ⇌ NADP + ADP + H+ | cytosol | 2.7.1.23 | cdf:CD630_10490 | -
rxn01671_c: ATP:N-ribosylnicotinamide 5'-phosphotransferase | N-Ribosylnicotinamide + ATP ⇌ Nicotinamide ribonucleotide + ADP + H+ | cytosol | 2.7.1.22 | smf:Smon_0517 | -
rxn30860_c: Nicotinamide ribonucleotide phosphohydrolase | H2O + Nicotinamide ribonucleotide ⇌ Phosphate + N-Ribosylnicotinamide | cytosol | 3.1.3.5 | caqu:CAQU_08040 or tco:Theco_1499 or cdc:CD196_2377 | -
rxn01646_c: N-Ribosylnicotinamide:orthophosphate ribosyltransferase | Phosphate + N-Ribosylnicotinamide ⇌ Nicotinamide + H+ + Ribose 1-phosphate | cytosol | 2.4.2.1 | cdc:CD196_1084 or ols:Olsu_1422 | -
rxn38280_c: Nicotinamidase | H2O + Nicotinamide ⇌ NH3 + Niacin | cytosol | 3.5.1.19, 3.5.1.4 | fia:NA23_04480 | -
rxn31946_c: Nicotinate Phosphoribosyltransferase | PPi + Nicotinate ribonucleotide ⇌ Niacin + PRPP | cytosol | 2.4.2.11 | aaxa:NCTC10138_01451 or cdf:CD630_35430 | -
rxn01647_c: Nicotinate D-ribonucleoside:orthophosphate ribosyltransferase | Nicotinate D-ribonucleoside + Phosphate ⇌ H+ + Niacin + Ribose 1-phosphate | cytosol | 2.4.2.1 | cdc:CD196_1084 or ols:Olsu_1422 | -
rxn01261_c: nicotinate:NADP+ 6-oxidoreductase (hydroxylating) | H2O + NADP + Niacin ⇌ 6-Hydroxynicotinate + NADPH + H+ | cytosol | 1.17.1.5 | dor:Desor_1381 | -
rxn15165_c: N-ribosylnicotinamide ribohydrolase | H2O + N-Ribosylnicotinamide → beta-D-Ribofuranose + H+ + Nicotinamide | cytosol | 3.2.2.-, 3.2.2.1 | cdc:CD196_1605 | -
rxn01669_c: Nicotinamide-D-ribonucleotide amidohydrolase | H2O + Nicotinamide ribonucleotide ⇌ NH3 + Nicotinate ribonucleotide | cytosol | 3.5.1.42 | cdf:CD630_14090 | -
rxn02400_c: Nicotinate D-ribonucleotide phosphohydrolase | Nicotinate ribonucleotide + H2O → Nicotinate D-ribonucleoside + Phosphate | cytosol | 3.1.3.5 | caqu:CAQU_08040 or tco:Theco_1499 or cdc:CD196_2377 | -
rxn00105_c: ATP:nicotinamide-nucleotide adenylyltransferase | ATP + Nicotinamide ribonucleotide ⇌ NAD + PPi | cytosol | 2.7.7.1, 2.7.7.18 | - | -